Path2Models BMID000000141051: Chloroalkane and chloroalkene degradation
Organism: Burkholderia cenocepacia (strain MC0-3)
14 reactions and 27 genes.
The model assigns no subsystems; reactions are grouped by the KEGG pathway of their KEGG reaction, so a group may be only a fragment of its pathway. Arrows are two-way because the pipeline did not curate directions.

reaction | equation | compartment | EC | gene rule | PMID
MNXR16045_i: trans-1,3-Dichloropropene chlorohydrolase | H2O + (E)-1,3-dichloropropene ⇌ H(+) + Cl(-) + 3-chloroprop-2-en-1-ol | intracellular | 3.8.1.5 | Bcenmc03_3335 | -
MNXR15972_i: trans-3-Chloro-2-propene-1-ol:NAD+ oxidoreductase | H(+) + NADH(2-) + trans-3-Chloroallyl aldehyde ⇌ 3-chloroprop-2-en-1-ol + NAD(+) | intracellular | 1.1.1.1 | Bcenmc03_2628 or Bcenmc03_3517 or Bcenmc03_4093 or Bcenmc03_5867 | -
MNXR15973_i: cis-3-chloro-2-propene-1-ol:NAD+ oxidoreductase | H(+) + NADH(2-) + cis-3-Chloroallyl aldehyde ⇌ cis-3-chloroprop-2-en-1-ol + NAD(+) | intracellular | 1.1.1.1 | Bcenmc03_2628 or Bcenmc03_3517 or Bcenmc03_4093 or Bcenmc03_5867 | -
MNXR16046_i: cis-1,3-Dichloropropene chlorohydrolase | H2O + (Z)-1,3-dichloropropene ⇌ H(+) + Cl(-) + cis-3-chloroprop-2-en-1-ol | intracellular | 3.8.1.5 | Bcenmc03_3335 | -
MNXR9912_i: Chloroacetic acid halidohydrolase | H(+) + glycolate + Cl(-) ⇌ chloroacetate + H2O | intracellular | 3.8.1.10, 3.8.1.2, 3.8.1.3, 3.8.1.9 | Bcenmc03_2985 or Bcenmc03_0488 or Bcenmc03_2070 or Bcenmc03_3474 or Bcenmc03_6279 or MetaCyc_GHD9_6361_MONOMER or MetaCyc_GHD9_3550_MONOMER or MetaCyc_GHD9_2121_MONOMER | -
MNXR16009_i: Chloroacetaldehyde:NAD+ oxidoreductase | 2 H(+) + NADH(2-) + chloroacetate ⇌ chloroacetaldehyde + H2O + NAD(+) | intracellular | 1.2.1.-, 1.2.1.3 | Bcenmc03_0148 or Bcenmc03_2422 or Bcenmc03_4086 or Bcenmc03_4998 | -
MNXR59819_i: 2-chloroethanol:cytochrome c oxidoreductase | 2 H(+) + chloroacetaldehyde + 2 ferrocytochrome c ⇌ 2 ferricytochrome c + 2-chloroethanol | intracellular | 1.1.2.8 | Bcenmc03_5155 | -
MNXR9958_i: 1,2-Dichloroethane halidohydrolase | H2O + 1,2-dichloroethane ⇌ H(+) + 2-chloroethanol + Cl(-) | intracellular | 3.8.1.5 | Bcenmc03_3335 | -
MNXR61041_i: 2-chloroethanol:cytochrome c oxidoreductase | 2 H(+) + 2 a reduced cytochrome cL + chloroacetaldehyde ⇌ 2-chloroethanol + 2 Cytochrome cL | intracellular | 1.1.2.7 | Bcenmc03_5155 | -
MNXR61047_i: toluene dioxygenase | 4 H(+) + 3 Cl(-) + glyoxylate + NAD(+) ⇌ H(+) + NADH(2-) + trichloroethene + H2O + dioxygen | intracellular | 1.14.12.11 | Bcenmc03_2709 or Bcenmc03_2710 or Bcenmc03_3745 or Bcenmc03_3746 or Bcenmc03_5589 or Bcenmc03_5601 or Bcenmc03_6887 | -
MNXR61048_i: toluene dioxygenase | 5 H(+) + 2 formate + 3 Cl(-) + NAD(+) ⇌ H(+) + NADH(2-) + trichloroethene + 2 H2O + dioxygen | intracellular | 1.14.12.11 | Bcenmc03_2709 or Bcenmc03_2710 or Bcenmc03_3745 or Bcenmc03_3746 or Bcenmc03_5589 or Bcenmc03_5601 or Bcenmc03_6887 | -
MNXR651_i: Formaldehyde:NAD+ oxidoreductase | H2O + formaldehyde + NAD(+) ⇌ 2 H(+) + NADH(2-) + formate | intracellular | 1.2.1.22, 1.2.1.24, 1.2.1.3, 1.2.1.32, 1.2.1.46, 1.5.1.12 | Bcenmc03_5192 or MetaCyc_GHD9_5275_MONOMER | -
MNXR15975_i: R05237 | H2O + trans-3-Chloroallyl aldehyde ⇌ 2 H(+) + 3-chloroacrylate | intracellular | 1.2.1.3 | Bcenmc03_0148 or Bcenmc03_2422 or Bcenmc03_4086 or Bcenmc03_4998 | -
MNXR59811_i: R05238 | H2O + cis-3-Chloroallyl aldehyde ⇌ 2 H(+) + cis-3-Chloroacrylic acid | intracellular | 1.2.1.3 | Bcenmc03_0148 or Bcenmc03_2422 or Bcenmc03_4086 or Bcenmc03_4998 | -